A KEGG organism pathway
Organism: Streptomyces sp. CFMR 7 (Prokaryotes > Bacteria > Actinomycetota > Streptomyces)
Genes are placed on KEGG's reference pathway by orthology. The organism may not use every step.

Reaction sequence 1:
1) L-Glutamate => 4-Aminobutanoate. L-Glutamate <=> 4-Aminobutanoate + CO2 (R00261, EC 4.1.1.15). Catalysed by glutamate decarboxylase: ABE83_20565.
2) 4-Aminobutanoate <=> Succinate semialdehyde. 4-Aminobutanoate + 2-Oxoglutarate <=> Succinate semialdehyde + L-Glutamate (R01648, EC 2.6.1.19). Catalysed by 4-aminobutyrate aminotransferase: ABE83_05185; 4-aminobutyrate aminotransferase / (S)-3-amino-2-methylpropionate transaminase / 5-aminovalerate transaminase: ABE83_09040.
3) Succinate semialdehyde => Succinate. Succinate semialdehyde + NAD+ + H2O <=> Succinate + NADH + H+ (R00713, EC 1.2.1.16). Catalysed by succinate-semialdehyde dehydrogenase / glutarate-semialdehyde dehydrogenase: gabD2 (ABE83_13445), gabD2 (ABE83_33385), gabD2 (ABE83_07245), ABE83_33845. Alternatively: Succinate semialdehyde + NADP+ + H2O <=> Succinate + NADPH + H+ (R00714, EC 1.2.1.16, 1.2.1.79). Catalysed by succinate-semialdehyde dehydrogenase / glutarate-semialdehyde dehydrogenase: gabD2, ABE83_33845.

Reaction sequence 2 (genes listed for only part of it):
1) Acetyl-CoA <=> Acetoacetyl-CoA. 2 Acetyl-CoA <=> CoA + Acetoacetyl-CoA (R00238, EC 2.3.1.9). Catalysed by acetyl-CoA C-acetyltransferase: ABE83_21300, ABE83_34035, ABE83_26250, ABE83_07965, ABE83_27920, ABE83_05915, ABE83_10590, ABE83_07225, ABE83_22615, ABE83_03830.
2) Acetoacetyl-CoA + Acetyl-CoA => (S)-3-Hydroxy-3-methylglutaryl-CoA. Reaction R01978. No gene is listed for this step.
3) (S)-3-Hydroxy-3-methylglutaryl-CoA => Acetoacetate + Acetyl-CoA. (S)-3-Hydroxy-3-methylglutaryl-CoA <=> Acetyl-CoA + Acetoacetate (R01360, EC 4.1.3.4). Catalysed by hydroxymethylglutaryl-CoA lyase: ABE83_24140.
4) Acetoacetate <=> (R)-3-Hydroxybutanoate. (R)-3-Hydroxybutanoate + NAD+ <=> Acetoacetate + NADH + H+ (R01361, EC 1.1.1.30). Catalysed by 3-hydroxybutyrate dehydrogenase: ABE83_10080.
5) From the product of step 3: Acetoacetate => Acetone. Reaction R01366. No gene is listed for this step.

Further reactions:
- Acetoacetate <=> Acetoacetyl-CoA. Succinyl-CoA + Acetoacetate <=> Succinate + Acetoacetyl-CoA (R00410, EC 2.8.3.5). Catalysed by 3-oxoacid CoA-transferase subunit A: ABE83_10100.
- Acetoacetate => Acetoacetyl-CoA. ATP + Acetoacetate + CoA <=> AMP + Diphosphate + Acetoacetyl-CoA (R01357, EC 6.2.1.16). Catalysed by acetoacetyl-CoA synthetase: ABE83_31030.
- Succinate <=> Fumarate. Quinone + Succinate <=> Hydroquinone + Fumarate (R02164, EC 1.3.5.1). Catalysed by succinate dehydrogenase flavoprotein subunit: sdhA (ABE83_02370), ABE83_13155; succinate dehydrogenase iron-sulfur subunit: ABE83_02365, ABE83_13160; succinate dehydrogenase cytochrome b subunit: ABE83_02375, ABE83_13145; succinate dehydrogenase membrane anchor subunit: ABE83_13150.
- Pyruvate => (S)-2-Acetolactate. (S)-2-Acetolactate + CO2 <=> 2 Pyruvate (R00226, EC 2.2.1.6). Catalysed by acetolactate synthase I/II/III large subunit: ABE83_24315, ABE83_09835; acetolactate synthase I/III small subunit: ABE83_09830.
- Pyruvate => Acetyl-CoA. 2 Reduced ferredoxin + Acetyl-CoA + CO2 + 2 H+ <=> 2 Oxidized ferredoxin + Pyruvate + CoA (R01196, EC 1.2.7.11). Catalysed by 2-oxoglutarate/2-oxoacid ferredoxin oxidoreductase subunit alpha: ABE83_14210; 2-oxoglutarate/2-oxoacid ferredoxin oxidoreductase subunit beta: ABE83_14215.
- Butanal => Butanoyl-CoA. Butanal + CoA + NAD+ <=> Butanoyl-CoA + NADH + H+ (R01172, EC 1.2.1.10). Catalysed by acetaldehyde dehydrogenase: ABE83_02015.
- Crotonoyl-CoA <=> (S)-3-Hydroxybutanoyl-CoA. (S)-3-Hydroxybutanoyl-CoA <=> Crotonoyl-CoA + H2O (R03026, EC 4.2.1.17). Catalysed by enoyl-CoA hydratase: ABE83_05030, ABE83_10310; 3-hydroxyacyl-CoA dehydrogenase / enoyl-CoA hydratase / 3-hydroxybutyryl-CoA epimerase: ABE83_07960, ABE83_07220, ABE83_03825.
- (S)-3-Hydroxybutanoyl-CoA <=> Acetoacetyl-CoA. (S)-3-Hydroxybutanoyl-CoA + NAD+ <=> Acetoacetyl-CoA + NADH + H+ (R01975, EC 1.1.1.35). Catalysed by 3-hydroxyacyl-CoA dehydrogenase / enoyl-CoA hydratase / 3-hydroxybutyryl-CoA epimerase: ABE83_07960, ABE83_07220, ABE83_03825.
- (S)-3-Hydroxybutanoyl-CoA <=> Acetoacetyl-CoA. (S)-3-Hydroxybutanoyl-CoA + NADP+ <=> Acetoacetyl-CoA + NADPH + H+ (R01976, EC 1.1.1.157). Catalysed by 3-hydroxybutyryl-CoA dehydrogenase: ABE83_05935, ABE83_10660, ABE83_33665, ABE83_30105, ABE83_04700.
- (S)-3-Hydroxybutanoyl-CoA <=> (R)-3-Hydroxybutanoyl-CoA (R03276, EC 5.1.2.3). Catalysed by 3-hydroxyacyl-CoA dehydrogenase / enoyl-CoA hydratase / 3-hydroxybutyryl-CoA epimerase: ABE83_07960, ABE83_07220, ABE83_03825.
- Crotonoyl-CoA => Butanoyl-CoA. Butanoyl-CoA + NADP+ <=> Crotonoyl-CoA + NADPH + H+ (R09738, EC 1.3.1.86). Catalysed by crotonyl-CoA reductase: ABE83_07185, ABE83_04720.
- Maleic acid <=> Fumarate (R01087, EC 5.2.1.1). Catalysed by maleate isomerase: ABE83_19765.
- 2-Hydroxyglutarate <=> 2-Hydroxyglutaryl-CoA. Acetyl-CoA + 2-Hydroxyglutarate <=> Acetate + 2-Hydroxyglutaryl-CoA (R04000, EC 2.8.3.12). Catalysed by glutaconate CoA-transferase, subunit A: ABE83_05925; glutaconate CoA-transferase, subunit B: ABE83_05930.

This pathway is Butanoate metabolism - Streptomyces sp. CFMR 7.
KEGG pathway scz00650
Class: Metabolism > Carbohydrate metabolism

Modules complete in this genome:
- GABA (gamma-Aminobutyrate) shunt (M00027)
